Lactobacillus hokkaidonensis strain DSM 26202 (Tjmoutinho/Lactobacillus): Taurine and hypotaurine metabolism
Organism: Paucilactobacillus hokkaidonensis
3 reactions and 4 genes.
The model file names no subsystems; reactions are grouped by the subsystem or pathway that their identifiers have in BiGG, VMH, KEGG or MetaCyc, so a group may be only a fragment of its pathway.

reaction | equation | compartment | EC | gene rule | PMID
ATP:acetate phosphotransferase | ATP + Acetate <=> ADP + Acetylphosphate | cytosol | 2.7.2.1, 2.7.2.15 | 1193095_._8_._peg_._1741 | -
acetyl-CoA:phosphate acetyltransferase | Phosphate + Acetyl-CoA <=> CoA + Acetylphosphate | cytosol | 2.3.1.8 | 1193095_._8_._peg_._1302 | -
L-arginine:taurine amidinotransferase | L-Arginine + Taurine <=> Ornithine + Taurocyamine | cytosol | 2.1.4.1 | 1193095_._8_._peg_._1187 or 1193095_._8_._peg_._1419 | -